One subsystem of workspaceFinalTests12thSep (franciscozorrilla/Chalmers-iGEM2018), a genome-scale metabolic model of an organism or community that the file does not name: 4 reactions.

- D-Fructose 6-phosphate + L-Glutamine => D-Glucosamine 6-phosphate + L-Glutamate in the system. glutamine-fructose-6-phosphate transaminase (EC 2.6.1.16), no gene assigned.
- D-Glucose 1-phosphate <=> D-Glucose 6-phosphate in the system. phosphoglucomutase (EC 5.4.2.10), no gene assigned.
- N-Acetyl-D-glucosamine 1-phosphate + UTP => Diphosphate + UDP-N-acetyl-D-glucosamine in the system. UDP-N-acetylglucosamine diphosphorylase (EC 2.7.7.23), no gene assigned.
- Phosphate + N-Acetylneuraminate 9-phosphate <=> N-Acetyl-D-mannosamine 6-phosphate + H2O + Phosphoenolpyruvate in the system. N-Acetylneuraminate 9-phosphate pyruvate-lyase (EC 2.5.1.56, 2.5.1.57), no gene assigned.

Subsystem: Amino sugar and nucleotide sugar metabolism